Path2Models BMID000000140405: Glycine, serine and threonine metabolism
Organism: Rickettsia bellii (strain RML369-C)
14 reactions and 14 genes.
The model assigns no subsystems; reactions are grouped by the KEGG pathway of their KEGG reaction, so a group may be only a fragment of its pathway. Arrows are two-way because the pipeline did not curate directions.

1. ATP:L-aspartate 4-phosphotransferase, EC 2.7.2.4
   ATP + L-aspartate(1-) ⇌ 4-phosphonato-L-aspartic acid(2-) + ADP  (intracellular)
   Genes: RBE_1404 or MetaCyc_GJCY_1444_MONOMER
   KEGG R00480

2. L-Aspartate-4-semialdehyde:NADP+ oxidoreductase (phosphorylating), EC 1.2.1.11
   H(+) + 4-phosphonato-L-aspartic acid(2-) + NADPH ⇌ L-aspartate 4-semialdehyde + NADP(+) + phosphate  (intracellular)
   Genes: RBE_0820 or MetaCyc_GJCY_842_MONOMER
   KEGG R02291

3. L-homoserine:NADP+ oxidoreductase, EC 1.1.1.3
   H(+) + L-aspartate 4-semialdehyde + NADPH ⇌ L-homoserine zwitterion + NADP(+)  (intracellular)
   KEGG R01775

4. L-threonine ammonia-lyase (2-oxobutanoate-forming), EC 4.3.1.19
   NH4(+) + 2-oxobutanoate ⇌ L-threonine zwitterion  (intracellular)
   Genes: RBE_0798 or MetaCyc_GJCY_822_MONOMER or MetaCyc_GJCY_820_MONOMER
   KEGG R00996

5. L-threonine:NAD+ oxidoreductase, EC 1.1.1.103
   2 H(+) + NADH(2-) + L-2-amino-3-oxobutanoate ⇌ L-threonine zwitterion + NAD(+)  (intracellular)
   KEGG R01465

6. dihydrolipoylprotein:NAD+ oxidoreductase, EC 1.8.1.4
   H(+) + NADH(2-) + lipoylprotein ⇌ dihydrolipoylprotein + NAD(+)  (intracellular)
   Genes: RBE_0091 or RBE_0578
   KEGG R03815

7. S-aminomethyldihydrolipoylprotein:(6S)-tetrahydrofolate aminomethyltransferase (ammonia-forming), EC 2.1.2.10
   NH4(+) + dihydrolipoylprotein + (6R)-5,10-methylenetetrahydrofolate ⇌ (6S)-5,6,7,8-tetrahydrofolate + S(8)-aminomethyldihydrolipoylprotein  (intracellular)
   Genes: RBE_1308
   KEGG R04125

8. 5,10-Methylenetetrahydrofolate:glycine hydroxymethyltransferase, EC 2.1.2.1
   (6R)-5,10-methylenetetrahydrofolate + H2O + glycine ⇌ L-serine + (6S)-5,6,7,8-tetrahydrofolate  (intracellular)
   Genes: RBE_1308 or MetaCyc_GJCY_1346_MONOMER
   KEGG R00945

9. L-serine ammonia-lyase, EC 4.2.1.13, 4.3.1.15, 4.3.1.17, 4.3.1.19
   NH4(+) + pyruvate ⇌ L-serine  (intracellular)
   Genes: RBE_0798
   KEGG R00220

10. CDP-diacylglycerol:L-serine 3-phosphatidyltransferase, EC 2.7.8.8
   H(+) + CMP + 3-sn-phosphatidyl-L-serine ⇌ a CDP-diacylglycerol + L-serine  (intracellular)
   Genes: RBE_0968 or MetaCyc_GJCY_993_MONOMER
   KEGG R01800

11. L-Serine:glyoxylate aminotransferase, EC 2.6.1.45
   L-serine + glyoxylate ⇌ glycine + 3-hydroxypyruvate  (intracellular)
   Genes: RBE_1308
   KEGG R00588

12. succinyl-CoA:glycine C-succinyltransferase (decarboxylating), EC 2.3.1.37
   H(+) + glycine + succinyl-CoA(5-) ⇌ CoA + CO(2) + 5-aminolevulinate  (intracellular)
   Genes: RBE_0631
   KEGG R00830

13. 2-Phospho-D-glycerate 2,3-phosphomutase, EC 5.4.2.1, 5.4.2.4
   3-phospho-D-glycerate ⇌ 2-phospho-D-glycerate  (intracellular)
   KEGG R01518

14. aminoacetone:oxygen oxidoreductase(deaminating), EC 1.4.3.21, 1.4.3.4
   NH4(+) + hydrogen peroxide + methylglyoxal ⇌ ammonioacetone + H2O + dioxygen  (intracellular)
   KEGG R02529

Genes: RBE_1404, MetaCyc_GJCY_1444_MONOMER, RBE_1308, MetaCyc_GJCY_1346_MONOMER, RBE_0798, MetaCyc_GJCY_822_MONOMER, MetaCyc_GJCY_820_MONOMER, RBE_0820, MetaCyc_GJCY_842_MONOMER, RBE_0631, RBE_0091, RBE_0578, RBE_0968, MetaCyc_GJCY_993_MONOMER